One subsystem of NCI_H226 (SysBioChalmers/EnzymeConstrained_humanModels), a genome-scale metabolic model of Homo sapiens: 1781 reactions and 323 genes (part 9 of 9).

reaction | equation | compartment | EC | gene rule | PMID
HMR_7843 | dCTP [cytosol] + dGDP [mitochondria] -> dCTP [mitochondria] + dGDP [cytosol] | several | - | SLC25A19 | -
HMR_7851 | dGDP [mitochondria] + dGTP [cytosol] -> dGDP [cytosol] + dGTP [mitochondria] | several | - | SLC25A19 | -
HMR_7853 | dATP [cytosol] + dGDP [mitochondria] -> dATP [mitochondria] + dGDP [cytosol] | several | - | SLC25A19 | -
HMR 1104 | leukotriene B4 [cytosol] <-> leukotriene B4 [peroxisome] | several | - | - | -
HMR_1917 | cholesterol [cytosol] <-> cholesterol [lysosome] | several | - | HDLBP or NPC1 | -
HMR 1916 | cholesterol [cytosol] <-> cholesterol [Golgi apparatus] | several | - | HDLBP or NPC1 | -
HMR_8661 | ATP [cytosol] + cholesterol [Golgi apparatus] + H2O [cytosol] -> ADP [cytosol] + cholesterol [cytosol] + Pi [cytosol] | several | - | ABCA1 | -
Cholesterol Efflux (ATP Depedent) | ATP [cytosol] + cholesterol [cytosol] + H2O [cytosol] -> ADP [cytosol] + cholesterol [extracellular] + H+ [cytosol] + Pi [cytosol] | several | - | ABCA1 | 10655069, 12600718
Cholesterol Efflux (ATP Depedent), Golgi Apparatus | ATP [cytosol] + cholesterol [Golgi apparatus] + H2O [cytosol] -> ADP [cytosol] + cholesterol [cytosol] + H+ [cytosol] + Pi [cytosol] | several | 2.8.2.2 | ABCA1 | 10655069, 12600718
HMR_8914 | leukotriene A4 [cytosol] <-> leukotriene A4 [endoplasmic reticulum] | several | - | - | -
HMR_8915 | leukotriene B4 [cytosol] <-> leukotriene B4 [endoplasmic reticulum] | several | - | - | -
Transport of 1-Docosahexenoylglycerophosphocholine (Delta 4, 7, 10, 13, 16, 19), Sn1-Lpc (22:6) | ATP [cytosol] + H2O [cytosol] + 1-Docosahexenoylglycerophosphocholine (Delta 4, 7, 10, 13, 16, 19), Sn1-Lpc (22:6) [cytosol] -> ADP [cytosol] + H+ [cytosol] + Pi [cytosol] + 1-Docosahexenoylglycerophosphocholine (Delta 4, 7, 10, 13, 16, 19), Sn1-Lpc (22:6) [extracellular] | several | 3.6.3.44, 3.6.3.1 | ATP8B1 or ATP8B2 or ABCA1 | 9070263, 11355874, 25947375
Transport of 1-Docosahexenoylglycerophosphocholine (Delta 4, 7, 10, 13, 16, 19), Sn1-Lpc (22:6), Vescicular | 1-Docosahexenoylglycerophosphocholine (Delta 4, 7, 10, 13, 16, 19), Sn1-Lpc (22:6) [extracellular] -> 1-Docosahexenoylglycerophosphocholine (Delta 4, 7, 10, 13, 16, 19), Sn1-Lpc (22:6) [cytosol] | several | 3.6.3.44, 3.6.3.1 | - | 10856719
Transport of 2-Linoleoylglycerophosphocholine | ATP [cytosol] + H2O [cytosol] + 2-Linoleoylglycerophosphocholine [cytosol] -> ADP [cytosol] + H+ [cytosol] + Pi [cytosol] + 2-Linoleoylglycerophosphocholine [extracellular] | several | 3.6.3.44, 3.6.3.1 | ATP8B1 or ATP8B2 or ABCA1 | 9070263, 11355874, 25947375
Transport of 2-Linoleoylglycerophosphocholine, Vescicular | 2-Linoleoylglycerophosphocholine [extracellular] -> 2-Linoleoylglycerophosphocholine [cytosol] | several | - | - | 10856719
Transport of 2-Oleoylglycerophosphocholine | ATP [cytosol] + H2O [cytosol] + 2-Oleoylglycerophosphocholine [cytosol] -> ADP [cytosol] + H+ [cytosol] + Pi [cytosol] + 2-Oleoylglycerophosphocholine [extracellular] | several | 3.6.3.44, 3.6.3.1 | ATP8B1 or ATP8B2 or ABCA1 | 9070263, 11355874, 25947375
Transport of 2-Oleoylglycerophosphocholine, Vescicular | 2-Oleoylglycerophosphocholine [extracellular] -> 2-Oleoylglycerophosphocholine [cytosol] | several | - | - | 10856719
Transport of 2-Stearoylglycerophosphocholine | ATP [cytosol] + H2O [cytosol] + 2-Stearoylglycerophosphocholine [cytosol] -> ADP [cytosol] + H+ [cytosol] + Pi [cytosol] + 2-Stearoylglycerophosphocholine [extracellular] | several | 3.6.3.44, 3.6.3.1 | ATP8B1 or ATP8B2 or ABCA1 | 9070263, 11355874, 25947375
Transport of 2-Stearoylglycerophosphocholine, Vescicular | 2-Stearoylglycerophosphocholine [extracellular] -> 2-Stearoylglycerophosphocholine [cytosol] | several | - | - | 10856719
Transport of 1-Arachidonoyl-Glycero-3-Phosphocholine | ATP [cytosol] + H2O [cytosol] + 1-Arachidonoyl-Glycero-3-Phosphocholine [cytosol] -> ADP [cytosol] + H+ [cytosol] + Pi [cytosol] + 1-Arachidonoyl-Glycero-3-Phosphocholine [extracellular] | several | 3.6.3.44, 3.6.3.1 | ATP8B1 or ATP8B2 or ABCA1 | 9070263, 11355874, 25947375
Transport of 1-Arachidonoyl-Glycero-3-Phosphocholine, Vescicular | 1-Arachidonoyl-Glycero-3-Phosphocholine [extracellular] -> 1-Arachidonoyl-Glycero-3-Phosphocholine [cytosol] | several | - | - | 10856719
Transport of 1-Docosahexaenoylglycerophosphocholine | ATP [cytosol] + H2O [cytosol] + 1-Docosahexaenoylglycerophosphocholine [cytosol] -> ADP [cytosol] + H+ [cytosol] + Pi [cytosol] + 1-Docosahexaenoylglycerophosphocholine [extracellular] | several | 3.6.3.44, 3.6.3.1 | ATP8B1 or ATP8B2 or ABCA1 | 9070263, 11355874, 25947375
Transport of 1-Docosahexaenoylglycerophosphocholine, Vescicular | 1-Docosahexaenoylglycerophosphocholine [extracellular] -> 1-Docosahexaenoylglycerophosphocholine [cytosol] | several | - | - | 10856719
Transport of 1-Eicosadienoylglycerophosphocholine (Delta 11, 14) | ATP [cytosol] + H2O [cytosol] + 1-Eicosadienoylglycerophosphocholine (Delta 11,14) [cytosol] -> ADP [cytosol] + H+ [cytosol] + Pi [cytosol] + 1-Eicosadienoylglycerophosphocholine (Delta 11,14) [extracellular] | several | 3.6.3.44, 3.6.3.1 | ATP8B1 or ATP8B2 or ABCA1 | 9070263, 11355874, 25947375
Transport of 1-Eicosadienoylglycerophosphocholine (Delta 11, 14), Vescicular | 1-Eicosadienoylglycerophosphocholine (Delta 11,14) [extracellular] -> 1-Eicosadienoylglycerophosphocholine (Delta 11,14) [cytosol] | several | - | - | 10856719
Transport of 1-Eicosatrienoylglycerophosphocholine (Delta 11, 14, 17) | ATP [cytosol] + H2O [cytosol] + 1-Eicosatrienoylglycerophosphocholine (Delta 11, 14, 17) [cytosol] -> ADP [cytosol] + H+ [cytosol] + Pi [cytosol] + 1-Eicosatrienoylglycerophosphocholine (Delta 11, 14, 17) [extracellular] | several | 3.6.3.44, 3.6.3.1 | ATP8B1 or ATP8B2 or ABCA1 | 9070263, 11355874, 25947375
Transport of 1-Eicosatrienoylglycerophosphocholine (Delta 11, 14, 17), Vescicular | 1-Eicosatrienoylglycerophosphocholine (Delta 11, 14, 17) [extracellular] -> 1-Eicosatrienoylglycerophosphocholine (Delta 11, 14, 17) [cytosol] | several | - | - | 10856719
Transport of 1-Heptadecanoylglycerophosphocholine | ATP [cytosol] + H2O [cytosol] + 1-Heptadecanoylglycerophosphocholine [cytosol] -> ADP [cytosol] + H+ [cytosol] + Pi [cytosol] + 1-Heptadecanoylglycerophosphocholine [extracellular] | several | 3.6.3.44, 3.6.3.1 | ATP8B1 or ATP8B2 or ABCA1 | 9070263, 11355874, 25947375
Transport of 1-Heptadecanoylglycerophosphocholine, Vescicular | 1-Heptadecanoylglycerophosphocholine [extracellular] -> 1-Heptadecanoylglycerophosphocholine [cytosol] | several | - | - | 10856719
Transport of 1-Linoleoylglycerophosphocholine (Delta 9, 12) | ATP [cytosol] + H2O [cytosol] + 1-Linoleoylglycerophosphocholine (Delta 9,12) [cytosol] -> ADP [cytosol] + H+ [cytosol] + Pi [cytosol] + 1-Linoleoylglycerophosphocholine (Delta 9,12) [extracellular] | several | 3.6.3.44, 3.6.3.1 | ATP8B1 or ATP8B2 or ABCA1 | 9070263, 11355874, 25947375
Transport of 1-Linoleoylglycerophosphocholine (Delta 9, 12), Vescicular | 1-Linoleoylglycerophosphocholine (Delta 9,12) [extracellular] -> 1-Linoleoylglycerophosphocholine (Delta 9,12) [cytosol] | several | 3.6.3.44, 3.6.3.1 | - | 10856719
Transport of 1-Myristoylglycerophosphocholine | ATP [cytosol] + H2O [cytosol] + 1-Myristoylglycerophosphocholine [cytosol] -> ADP [cytosol] + H+ [cytosol] + Pi [cytosol] + 1-Myristoylglycerophosphocholine [extracellular] | several | 3.6.3.44, 3.6.3.1 | ATP8B1 or ATP8B2 or ABCA1 | 9070263, 11355874, 25947375
Transport of 1-Myristoylglycerophosphocholine, Vescicular | 1-Myristoylglycerophosphocholine [extracellular] -> 1-Myristoylglycerophosphocholine [cytosol] | several | - | - | 10856719
Transport of 1-Pentadecanoylglycerophosphocholine, Sn1-Lpc (15:0) | ATP [cytosol] + H2O [cytosol] + 1-Pentadecanoylglycerophosphocholine, Sn1-Lpc (15:0) [cytosol] -> ADP [cytosol] + H+ [cytosol] + Pi [cytosol] + 1-Pentadecanoylglycerophosphocholine, Sn1-Lpc (15:0) [extracellular] | several | 3.6.3.44, 3.6.3.1 | ATP8B1 or ATP8B2 or ABCA1 | 9070263, 11355874, 25947375
Transport of 1-Pentadecanoylglycerophosphocholine, Sn1-Lpc (15:0), Vescicular | 1-Pentadecanoylglycerophosphocholine, Sn1-Lpc (15:0) [extracellular] -> 1-Pentadecanoylglycerophosphocholine, Sn1-Lpc (15:0) [cytosol] | several | - | - | 10856719
Transport of 1-Octadeca-Trienoylglycerophosphocholine, Sn1-Lpc (18:3, Delta 9, 12, 15) | ATP [cytosol] + H2O [cytosol] + 1-Octadeca-Trienoylglycerophosphocholine, Sn1-Lpc (18:3, Delta 9, 12, 15) [cytosol] -> ADP [cytosol] + H+ [cytosol] + Pi [cytosol] + 1-Octadeca-Trienoylglycerophosphocholine, Sn1-Lpc (18:3, Delta 9, 12, 15) [extracellular] | several | 3.6.3.44, 3.6.3.1 | ATP8B1 or ATP8B2 or ABCA1 | 9070263, 11355874, 25947375
Transport of 1-Octadeca-Trienoylglycerophosphocholine, Sn1-Lpc (18:3, Delta 9, 12, 15), Vescicular | 1-Octadeca-Trienoylglycerophosphocholine, Sn1-Lpc (18:3, Delta 9, 12, 15) [extracellular] -> 1-Octadeca-Trienoylglycerophosphocholine, Sn1-Lpc (18:3, Delta 9, 12, 15) [cytosol] | several | - | - | 10856719
Transport of 1-Octadeca-Trienoylglycerophosphocholine, Sn1-Lpc (18:3, Delta 6, 9, 12) | ATP [cytosol] + H2O [cytosol] + 1-Octadeca-Trienoylglycerophosphocholine, Sn1-Lpc (18:3, Delta 6, 9, 12) [cytosol] -> ADP [cytosol] + H+ [cytosol] + Pi [cytosol] + 1-Octadeca-Trienoylglycerophosphocholine, Sn1-Lpc (18:3, Delta 6, 9, 12) [extracellular] | several | 3.6.3.44, 3.6.3.1 | ATP8B1 or ATP8B2 or ABCA1 | 9070263, 11355874, 25947375
Transport of 1-Octadeca-Trienoylglycerophosphocholine, Sn1-Lpc (18:3, Delta 6, 9, 12), Vescicular | 1-Octadeca-Trienoylglycerophosphocholine, Sn1-Lpc (18:3, Delta 6, 9, 12) [extracellular] -> 1-Octadeca-Trienoylglycerophosphocholine, Sn1-Lpc (18:3, Delta 6, 9, 12) [cytosol] | several | - | - | 10856719
Transport of 1-NoNADecanoylglycerophosphocholine, Sn1-Lpc (19:0) | ATP [cytosol] + H2O [cytosol] + 1-Nonadecanoylglycerophosphocholine, Sn1-Lpc (19:0) [cytosol] -> ADP [cytosol] + H+ [cytosol] + Pi [cytosol] + 1-Nonadecanoylglycerophosphocholine, Sn1-Lpc (19:0) [extracellular] | several | 3.6.3.44, 3.6.3.1 | ATP8B1 or ATP8B2 or ABCA1 | 9070263, 11355874, 25947375
Transport of 1-NoNADecanoylglycerophosphocholine, Sn1-Lpc (19:0), Vescicular | 1-Nonadecanoylglycerophosphocholine, Sn1-Lpc (19:0) [extracellular] -> 1-Nonadecanoylglycerophosphocholine, Sn1-Lpc (19:0) [cytosol] | several | 3.6.3.44, 3.6.3.1 | - | 10856719
Transport of 1-Eicosenoylglycerophosphocholine (Delta 11) , Sn1-Lpc (20:1) | ATP [cytosol] + H2O [cytosol] + 1-Eicosenoylglycerophosphocholine (Delta 11) ,Sn1-Lpc (20:1) [cytosol] -> ADP [cytosol] + H+ [cytosol] + Pi [cytosol] + 1-Eicosenoylglycerophosphocholine (Delta 11) ,Sn1-Lpc (20:1) [extracellular] | several | 3.6.3.44, 3.6.3.1 | ATP8B1 or ATP8B2 or ABCA1 | 9070263, 11355874, 25947375
Transport of 1-Eicosenoylglycerophosphocholine (Delta 11) , Sn1-Lpc (20:1), Vescicular | 1-Eicosenoylglycerophosphocholine (Delta 11) ,Sn1-Lpc (20:1) [extracellular] -> 1-Eicosenoylglycerophosphocholine (Delta 11) ,Sn1-Lpc (20:1) [cytosol] | several | 3.6.3.44, 3.6.3.1 | - | 10856719
Transport of 1-Dihomo-Linolenoylglycerophosphocholine (20:3, Delta 8, 11, 14), Lysopc A C20:3 | ATP [cytosol] + H2O [cytosol] + 1-Dihomo-Linolenoylglycerophosphocholine (20:3, Delta 8, 11, 14), Lysopc A C20:3 [cytosol] -> ADP [cytosol] + H+ [cytosol] + Pi [cytosol] + 1-Dihomo-Linolenoylglycerophosphocholine (20:3, Delta 8, 11, 14), Lysopc A C20:3 [extracellular] | several | 3.6.3.44, 3.6.3.1 | ATP8B1 or ATP8B2 or ABCA1 | 9070263, 11355874, 25947375
Transport of 1-Dihomo-Linolenoylglycerophosphocholine (20:3, Delta 8, 11, 14), Lysopc A C20:3, Vescicular | 1-Dihomo-Linolenoylglycerophosphocholine (20:3, Delta 8, 11, 14), Lysopc A C20:3 [extracellular] -> 1-Dihomo-Linolenoylglycerophosphocholine (20:3, Delta 8, 11, 14), Lysopc A C20:3 [cytosol] | several | 3.6.3.44, 3.6.3.1 | - | 10856719
Transport of 1-Eicosatetraenoylglycerophosphocholine (Delta 8, 11, 14, 17), Sn1-Lpc (20:4) | ATP [cytosol] + H2O [cytosol] + 1-Eicosatetraenoylglycerophosphocholine (Delta 8, 11, 14, 17), Sn1-Lpc (20:4) [cytosol] -> ADP [cytosol] + H+ [cytosol] + Pi [cytosol] + 1-Eicosatetraenoylglycerophosphocholine (Delta 8, 11, 14, 17), Sn1-Lpc (20:4) [extracellular] | several | 3.6.3.44, 3.6.3.1 | ATP8B1 or ATP8B2 or ABCA1 | 9070263, 11355874, 25947375
Transport of 1-Eicosatetraenoylglycerophosphocholine (Delta 8, 11, 14, 17), Sn1-Lpc (20:4), Vescicular | 1-Eicosatetraenoylglycerophosphocholine (Delta 8, 11, 14, 17), Sn1-Lpc (20:4) [extracellular] -> 1-Eicosatetraenoylglycerophosphocholine (Delta 8, 11, 14, 17), Sn1-Lpc (20:4) [cytosol] | several | 3.6.3.44, 3.6.3.1 | - | 10856719
Transport of 1-Eicosapentenoylglycerophosphocholine (Delta 5, 8, 11, 14, 17), Sn1-Lpc (20:5) | ATP [cytosol] + H2O [cytosol] + 1-Eicosapentenoylglycerophosphocholine (Delta 5, 8, 11, 14, 17), Sn1-Lpc (20:5) [cytosol] -> ADP [cytosol] + H+ [cytosol] + Pi [cytosol] + 1-Eicosapentenoylglycerophosphocholine (Delta 5, 8, 11, 14, 17), Sn1-Lpc (20:5) [extracellular] | several | 3.6.3.44, 3.6.3.1 | ATP8B1 or ATP8B2 or ABCA1 | 9070263, 11355874, 25947375
Transport of 1-Eicosapentenoylglycerophosphocholine (Delta 5, 8, 11, 14, 17), Sn1-Lpc (20:5), Vescicular | 1-Eicosapentenoylglycerophosphocholine (Delta 5, 8, 11, 14, 17), Sn1-Lpc (20:5) [extracellular] -> 1-Eicosapentenoylglycerophosphocholine (Delta 5, 8, 11, 14, 17), Sn1-Lpc (20:5) [cytosol] | several | 3.6.3.44, 3.6.3.1 | - | 10856719
Transport of 1-Docosatetraenoylglycerophosphocholine (Delta 7, 10, 13, 16), Sn1-Lpc (22:4) | ATP [cytosol] + H2O [cytosol] + 1-Docosatetraenoylglycerophosphocholine (Delta 7, 10, 13, 16), Sn1-Lpc (22:4) [cytosol] -> ADP [cytosol] + H+ [cytosol] + Pi [cytosol] + 1-Docosatetraenoylglycerophosphocholine (Delta 7, 10, 13, 16), Sn1-Lpc (22:4) [extracellular] | several | 3.6.3.44, 3.6.3.1 | ATP8B1 or ATP8B2 or ABCA1 | 9070263, 11355874, 25947375
Transport of 1-Docosatetraenoylglycerophosphocholine (Delta 7, 10, 13, 16), Sn1-Lpc (22:4), Vescicular | 1-Docosatetraenoylglycerophosphocholine (Delta 7, 10, 13, 16), Sn1-Lpc (22:4) [extracellular] -> 1-Docosatetraenoylglycerophosphocholine (Delta 7, 10, 13, 16), Sn1-Lpc (22:4) [cytosol] | several | 3.6.3.44, 3.6.3.1 | - | 10856719
Transport of 1-Docosapentenoylglycerophosphocholine (Delta 7, 10, 13, 16, 19), Sn1-Lpc (22:5)-W3 | ATP [cytosol] + H2O [cytosol] + 1-Docosapentenoylglycerophosphocholine (Delta 7, 10, 13, 16, 19), Sn1-Lpc (22:5)-W3 [cytosol] -> ADP [cytosol] + H+ [cytosol] + Pi [cytosol] + 1-Docosapentenoylglycerophosphocholine (Delta 7, 10, 13, 16, 19), Sn1-Lpc (22:5)-W3 [extracellular] | several | 3.6.3.44, 3.6.3.1 | ATP8B1 or ATP8B2 or ABCA1 | 9070263, 11355874, 25947375
Transport of 1-Docosapentenoylglycerophosphocholine (Delta 7, 10, 13, 16, 19), Sn1-Lpc (22:5)-W3, Vescicular | 1-Docosapentenoylglycerophosphocholine (Delta 7, 10, 13, 16, 19), Sn1-Lpc (22:5)-W3 [extracellular] -> 1-Docosapentenoylglycerophosphocholine (Delta 7, 10, 13, 16, 19), Sn1-Lpc (22:5)-W3 [cytosol] | several | 3.6.3.44, 3.6.3.1 | - | 10856719
Transport of 1-Docosapentenoylglycerophosphocholine (Delta 4, 7, 10, 13, 16), Sn1-Lpc (22:5)-W6 | ATP [cytosol] + H2O [cytosol] + 1-Docosapentenoylglycerophosphocholine (Delta 4, 7, 10, 13, 16), Sn1-Lpc (22:5)-W6 [cytosol] -> ADP [cytosol] + H+ [cytosol] + Pi [cytosol] + 1-Docosapentenoylglycerophosphocholine (Delta 4, 7, 10, 13, 16), Sn1-Lpc (22:5)-W6 [extracellular] | several | 3.6.3.44, 3.6.3.1 | ATP8B1 or ATP8B2 or ABCA1 | 9070263, 11355874, 25947375
Transport of 1-Docosapentenoylglycerophosphocholine (Delta 4, 7, 10, 13, 16), Sn1-Lpc (22:5)-W6, Vescicular | 1-Docosapentenoylglycerophosphocholine (Delta 4, 7, 10, 13, 16), Sn1-Lpc (22:5)-W6 [extracellular] -> 1-Docosapentenoylglycerophosphocholine (Delta 4, 7, 10, 13, 16), Sn1-Lpc (22:5)-W6 [cytosol] | several | 3.6.3.44, 3.6.3.1 | - | 10856719
Transport of 1-Lignocericylglycerophosphocholine (24:0), Lysopc A C24 | ATP [cytosol] + H2O [cytosol] + 1-Lignocericylglycerophosphocholine (24:0), Lysopc A C24 [cytosol] -> ADP [cytosol] + H+ [cytosol] + Pi [cytosol] + 1-Lignocericylglycerophosphocholine (24:0), Lysopc A C24 [extracellular] | several | 3.6.3.44, 3.6.3.1 | ATP8B1 or ATP8B2 or ABCA1 | 9070263, 11355874, 25947375
Transport of 1-Lignocericylglycerophosphocholine (24:0), Lysopc A C24, Vescicular | 1-Lignocericylglycerophosphocholine (24:0), Lysopc A C24 [extracellular] -> 1-Lignocericylglycerophosphocholine (24:0), Lysopc A C24 [cytosol] | several | 3.6.3.44, 3.6.3.1 | - | 10856719
Transport of 1-Oleoylglycerophosphocholine (Delta 9) | ATP [cytosol] + H2O [cytosol] + 1-Oleoylglycerophosphocholine (Delta 9) [cytosol] -> ADP [cytosol] + H+ [cytosol] + Pi [cytosol] + 1-Oleoylglycerophosphocholine (Delta 9) [extracellular] | several | 3.6.3.44, 3.6.3.1 | ATP8B1 or ATP8B2 or ABCA1 | 9070263, 11355874, 25947375
Transport of 1-Oleoylglycerophosphocholine (Delta 9), Vescicular | 1-Oleoylglycerophosphocholine (Delta 9) [extracellular] -> 1-Oleoylglycerophosphocholine (Delta 9) [cytosol] | several | 3.6.3.44, 3.6.3.1 | - | 10856719
Transport of 1-Palmitoleoylglycerophosphocholine (Delta 9) | ATP [cytosol] + H2O [cytosol] + 1-Palmitoleoylglycerophosphocholine (Delta 9) [cytosol] -> ADP [cytosol] + H+ [cytosol] + Pi [cytosol] + 1-Palmitoleoylglycerophosphocholine (Delta 9) [extracellular] | several | 3.6.3.44, 3.6.3.1 | ATP8B1 or ATP8B2 or ABCA1 | 9070263, 11355874, 25947375
Transport of 1-Palmitoleoylglycerophosphocholine (Delta 9), Vescicular | 1-Palmitoleoylglycerophosphocholine (Delta 9) [extracellular] -> 1-Palmitoleoylglycerophosphocholine (Delta 9) [cytosol] | several | 3.6.3.44, 3.6.3.1 | - | 10856719
Transport of 1-Stearoylglycerophosphocholine | ATP [cytosol] + H2O [cytosol] + 1-Stearoylglycerophosphocholine [cytosol] -> ADP [cytosol] + H+ [cytosol] + Pi [cytosol] + 1-Stearoylglycerophosphocholine [extracellular] | several | 3.6.3.44, 3.6.3.1 | ATP8B1 or ATP8B2 or ABCA1 | 9070263, 11355874, 25947375
Transport of 1-Stearoylglycerophosphocholine, Vescicular | 1-Stearoylglycerophosphocholine [extracellular] -> 1-Stearoylglycerophosphocholine [cytosol] | several | 3.6.3.44, 3.6.3.1 | - | 10856719
Transport of 1-Didecanoylglycerophosphoethanolamine (C12:0 Pe) | ATP [cytosol] + H2O [cytosol] + 1-Didecanoylglycerophosphoethanolamine (C12:0 Pe) [cytosol] -> ADP [cytosol] + H+ [cytosol] + Pi [cytosol] + 1-Didecanoylglycerophosphoethanolamine (C12:0 Pe) [extracellular] | several | 3.6.3.1 | ATP11A or ATP11C | 25947375
Transport of 1-Didecanoylglycerophosphoethanolamine (C12:0 Pe), Vescicular | 1-Didecanoylglycerophosphoethanolamine (C12:0 Pe) [extracellular] -> 1-Didecanoylglycerophosphoethanolamine (C12:0 Pe) [cytosol] | several | 3.6.3.44, 3.6.3.1 | - | 10856719
Transport of 1-Tridecanoylglycerophosphoethanolamine (C13:0 Pe) | ATP [cytosol] + H2O [cytosol] + 1-Tridecanoylglycerophosphoethanolamine (C13:0 Pe) [cytosol] -> ADP [cytosol] + H+ [cytosol] + Pi [cytosol] + 1-Tridecanoylglycerophosphoethanolamine (C13:0 Pe) [extracellular] | several | 3.6.3.1 | ATP11A or ATP11C | 25947375
Transport of 1-Tridecanoylglycerophosphoethanolamine (C13:0 Pe), Vescicular | 1-Tridecanoylglycerophosphoethanolamine (C13:0 Pe) [extracellular] -> 1-Tridecanoylglycerophosphoethanolamine (C13:0 Pe) [cytosol] | several | 3.6.3.44, 3.6.3.1 | - | 10856719
Transport of 1-Myristoylglycerophosphoethanolamine (C14:0 Pe) | ATP [cytosol] + H2O [cytosol] + 1-Myristoylglycerophosphoethanolamine (C14:0 Pe) [cytosol] -> ADP [cytosol] + H+ [cytosol] + Pi [cytosol] + 1-Myristoylglycerophosphoethanolamine (C14:0 Pe) [extracellular] | several | 3.6.3.1 | ATP11A or ATP11C | 25947375
Transport of 1-Myristoylglycerophosphoethanolamine (C14:0 Pe), Vescicular | 1-Myristoylglycerophosphoethanolamine (C14:0 Pe) [extracellular] -> 1-Myristoylglycerophosphoethanolamine (C14:0 Pe) [cytosol] | several | 3.6.3.44, 3.6.3.1 | - | 10856719
Transport of 1-Pentadecanoylglycerophosphoethanolamine (C15:0 Pe) | ATP [cytosol] + H2O [cytosol] + 1-Pentadecanoylglycerophosphoethanolamine (C15:0 Pe) [cytosol] -> ADP [cytosol] + H+ [cytosol] + Pi [cytosol] + 1-Pentadecanoylglycerophosphoethanolamine (C15:0 Pe) [extracellular] | several | 3.6.3.1 | ATP11A or ATP11C | 25947375
Transport of 1-Pentadecanoylglycerophosphoethanolamine (C15:0 Pe), Vescicular | 1-Pentadecanoylglycerophosphoethanolamine (C15:0 Pe) [extracellular] -> 1-Pentadecanoylglycerophosphoethanolamine (C15:0 Pe) [cytosol] | several | 3.6.3.44, 3.6.3.1 | - | 10856719
Transport of 1-Hexadecenoylglycerophosphoethanolamine (C16:1 Pe, Delta 9) | ATP [cytosol] + H2O [cytosol] + 1-Hexadecenoylglycerophosphoethanolamine (C16:1 Pe, Delta 9) [cytosol] -> ADP [cytosol] + H+ [cytosol] + Pi [cytosol] + 1-Hexadecenoylglycerophosphoethanolamine (C16:1 Pe, Delta 9) [extracellular] | several | 3.6.3.1 | ATP11A or ATP11C | 25947375
Transport of 1-Hexadecenoylglycerophosphoethanolamine (C16:1 Pe, Delta 9), Vescicular | 1-Hexadecenoylglycerophosphoethanolamine (C16:1 Pe, Delta 9) [extracellular] -> 1-Hexadecenoylglycerophosphoethanolamine (C16:1 Pe, Delta 9) [cytosol] | several | 3.6.3.44, 3.6.3.1 | - | 10856719
Transport of 1-Heptadecanoylglycerophosphoethanolamine (C17:0 Pe) | ATP [cytosol] + H2O [cytosol] + 1-Heptadecanoylglycerophosphoethanolamine (C17:0 Pe) [cytosol] -> ADP [cytosol] + H+ [cytosol] + Pi [cytosol] + 1-Heptadecanoylglycerophosphoethanolamine (C17:0 Pe) [extracellular] | several | 3.6.3.1 | ATP11A or ATP11C | 25947375
Transport of 1-Heptadecanoylglycerophosphoethanolamine (C17:0 Pe), Vescicular | 1-Heptadecanoylglycerophosphoethanolamine (C17:0 Pe) [extracellular] -> 1-Heptadecanoylglycerophosphoethanolamine (C17:0 Pe) [cytosol] | several | 3.6.3.44, 3.6.3.1 | - | 10856719
1-Eicosatrienoylglycerophosphoethanolamine (Delta 11, 14, 17), Lpe (20:3) | ATP [cytosol] + H2O [cytosol] + 1-Eicosatrienoylglycerophosphoethanolamine (Delta 11, 14, 17), Lpe (20:3) [cytosol] -> ADP [cytosol] + H+ [cytosol] + Pi [cytosol] + 1-Eicosatrienoylglycerophosphoethanolamine (Delta 11, 14, 17), Lpe (20:3) [extracellular] | several | 3.6.3.1 | ATP11A or ATP11C | 25947375
1-Eicosatrienoylglycerophosphoethanolamine (Delta 11, 14, 17), Lpe (20:3), Vescicular | 1-Eicosatrienoylglycerophosphoethanolamine (Delta 11, 14, 17), Lpe (20:3) [extracellular] -> 1-Eicosatrienoylglycerophosphoethanolamine (Delta 11, 14, 17), Lpe (20:3) [cytosol] | several | 3.6.3.44, 3.6.3.1 | - | 10856719
Transport of 1-Docosahexenoylglyceroethanolamine (Delta 4, 7, 10, 13, 16, 19), Lpe (22:6) | ATP [cytosol] + H2O [cytosol] + 1-Docosahexenoylglyceroethanolamine (Delta 4, 7, 10, 13, 16, 19), Lpe (22:6) [cytosol] -> ADP [cytosol] + H+ [cytosol] + Pi [cytosol] + 1-Docosahexenoylglyceroethanolamine (Delta 4, 7, 10, 13, 16, 19), Lpe (22:6) [extracellular] | several | 3.6.3.1 | ATP11A or ATP11C | 25947375
Transport of 1-Docosahexenoylglyceroethanolamine (Delta 4, 7, 10, 13, 16, 19), Lpe (22:6), Vescicular | 1-Docosahexenoylglyceroethanolamine (Delta 4, 7, 10, 13, 16, 19), Lpe (22:6) [extracellular] -> 1-Docosahexenoylglyceroethanolamine (Delta 4, 7, 10, 13, 16, 19), Lpe (22:6) [cytosol] | several | 3.6.3.44, 3.6.3.1 | - | 10856719
Transport of 2-Linoleoylglycerophosphoethanolamine | ATP [cytosol] + H2O [cytosol] + 2-Linoleoylglycerophosphoethanolamine [cytosol] -> ADP [cytosol] + H+ [cytosol] + Pi [cytosol] + 2-Linoleoylglycerophosphoethanolamine [extracellular] | several | 3.6.3.1 | ATP11A or ATP11C | 25947375
Transport of 2-Linoleoylglycerophosphoethanolamine, Vescicular | 2-Linoleoylglycerophosphoethanolamine [extracellular] -> 2-Linoleoylglycerophosphoethanolamine [cytosol] | several | 3.6.3.44, 3.6.3.1 | - | 10856719
Transport of 1-Arachidonoyl-Sn-Glycero-3-Phosphoethanolamine | ATP [cytosol] + H2O [cytosol] + 1-Arachidonoyl-Sn-Glycero-3-Phosphoethanolamine [cytosol] -> ADP [cytosol] + H+ [cytosol] + Pi [cytosol] + 1-Arachidonoyl-Sn-Glycero-3-Phosphoethanolamine [extracellular] | several | 3.6.3.1 | ATP11A or ATP11C | 25947375
Transport of 1-Arachidonoyl-Sn-Glycero-3-Phosphoethanolamine, Vescicular | 1-Arachidonoyl-Sn-Glycero-3-Phosphoethanolamine [extracellular] -> 1-Arachidonoyl-Sn-Glycero-3-Phosphoethanolamine [cytosol] | several | 3.6.3.44, 3.6.3.1 | - | 10856719
Transport of 1-Dihomo-Linolenoylglycerophosphoethanolamine (20:3, Delta 8, 11, 14) | ATP [cytosol] + H2O [cytosol] + 1-Dihomo-Linolenoylglycerophosphoethanolamine (20:3, Delta 8, 11, 14) [cytosol] -> ADP [cytosol] + H+ [cytosol] + Pi [cytosol] + 1-Dihomo-Linolenoylglycerophosphoethanolamine (20:3, Delta 8, 11, 14) [extracellular] | several | 3.6.3.1 | ATP11A or ATP11C | 25947375
Transport of 1-Dihomo-Linolenoylglycerophosphoethanolamine (20:3, Delta 8, 11, 14), Vescicular | 1-Dihomo-Linolenoylglycerophosphoethanolamine (20:3, Delta 8, 11, 14) [extracellular] -> 1-Dihomo-Linolenoylglycerophosphoethanolamine (20:3, Delta 8, 11, 14) [cytosol] | several | 3.6.3.44, 3.6.3.1 | - | 10856719
Transport of 1-Linoleoylglycerophosphoethanolamine (Delta 9, 12) | ATP [cytosol] + H2O [cytosol] + 1-Linoleoylglycerophosphoethanolamine (Delta 9,12) [cytosol] -> ADP [cytosol] + H+ [cytosol] + Pi [cytosol] + 1-Linoleoylglycerophosphoethanolamine (Delta 9,12) [extracellular] | several | 3.6.3.1 | ATP11A or ATP11C | 25947375
Transport of 1-Linoleoylglycerophosphoethanolamine (Delta 9, 12), Vescicular | 1-Linoleoylglycerophosphoethanolamine (Delta 9,12) [extracellular] -> 1-Linoleoylglycerophosphoethanolamine (Delta 9,12) [cytosol] | several | 3.6.3.44, 3.6.3.1 | - | 10856719
Transport of 1-Palmitoylglycerophosphoethanolamine | ATP [cytosol] + H2O [cytosol] + 1-Palmitoylglycerophosphoethanolamine [cytosol] -> ADP [cytosol] + H+ [cytosol] + Pi [cytosol] + 1-Palmitoylglycerophosphoethanolamine [extracellular] | several | 3.6.3.1 | ATP11A or ATP11C | 25947375
Transport of 1-Palmitoylglycerophosphoethanolamine, Vescicular | 1-Palmitoylglycerophosphoethanolamine [extracellular] -> 1-Palmitoylglycerophosphoethanolamine [cytosol] | several | 3.6.3.1 | - | 10856719
Transport of 1-Oleoylglycerophosphoethanolamine (Delta 9) | ATP [cytosol] + H2O [cytosol] + 1-Oleoylglycerophosphoethanolamine (Delta 9) [cytosol] -> ADP [cytosol] + H+ [cytosol] + Pi [cytosol] + 1-Oleoylglycerophosphoethanolamine (Delta 9) [extracellular] | several | 3.6.3.1 | ATP11A or ATP11C | 25947375
Transport of 1-Oleoylglycerophosphoethanolamine (Delta 9), Vescicular | 1-Oleoylglycerophosphoethanolamine (Delta 9) [extracellular] -> 1-Oleoylglycerophosphoethanolamine (Delta 9) [cytosol] | several | 3.6.3.1 | - | 10856719
Transport of 1-Palmitoylglycerophosphocholine | ATP [cytosol] + H2O [cytosol] + 1-Palmitoylglycerophosphocholine [cytosol] -> ADP [cytosol] + H+ [cytosol] + Pi [cytosol] + 1-Palmitoylglycerophosphocholine [extracellular] | several | 3.6.3.44, 3.6.3.1 | ATP8B1 or ATP8B2 or ABCA1 | 9070263, 11355874, 25947375
Transport of 1-Palmitoylglycerophosphocholine, Vescicular | 1-Palmitoylglycerophosphocholine [extracellular] -> 1-Palmitoylglycerophosphocholine [cytosol] | several | 3.6.3.44, 3.6.3.1 | - | 10856719
Transport of 1-Stearoylglycerophosphoethanolamine | ATP [cytosol] + H2O [cytosol] + 1-Stearoylglycerophosphoethanolamine [cytosol] -> ADP [cytosol] + H+ [cytosol] + Pi [cytosol] + 1-Stearoylglycerophosphoethanolamine [extracellular] | several | 3.6.3.1 | ATP11A or ATP11C | 25947375
Transport of 1-Stearoylglycerophosphoethanolamine, Vescicular | 1-Stearoylglycerophosphoethanolamine [extracellular] -> 1-Stearoylglycerophosphoethanolamine [cytosol] | several | 3.6.3.1 | - | 10856719
Transport of Sphingomyelin (D18:0/24:1), Active Transport | ATP [cytosol] + H2O [cytosol] + Sm (D18:0/24:1), Sphingomyelin [cytosol] -> ADP [cytosol] + H+ [cytosol] + Pi [cytosol] + Sm (D18:0/24:1), Sphingomyelin [extracellular] | several | 3.6.3.44 | ABCC1 | -
Transport of Sphingomyelin (D18:0/24:1) Vescicular Transport | Sm (D18:0/24:1), Sphingomyelin [extracellular] -> Sm (D18:0/24:1), Sphingomyelin [cytosol] | several | 3.6.3.1 | - | 11581500, 10856719
Transport of Sphingomyelin (D18:1/14:0), Active Transport | ATP [cytosol] + H2O [cytosol] + Sm (D18:1/14:0), Sphingomyelin [cytosol] -> ADP [cytosol] + H+ [cytosol] + Pi [cytosol] + Sm (D18:1/14:0), Sphingomyelin [extracellular] | several | 3.6.3.44 | ABCC1 | -
Transport of Sphingomyelin (D18:1/14:0), Vescicular Transport | Sm (D18:1/14:0), Sphingomyelin [extracellular] -> Sm (D18:1/14:0), Sphingomyelin [cytosol] | several | 3.6.3.1 | - | 11581500, 10856719
Transport of Sphingomyelin (D18:1/15:0), Active Transport | ATP [cytosol] + H2O [cytosol] + Sm (D18:1/15:0), Sphingomyelin [cytosol] -> ADP [cytosol] + H+ [cytosol] + Pi [cytosol] + Sm (D18:1/15:0), Sphingomyelin [extracellular] | several | 3.6.3.44 | ABCC1 | -
Transport of Sphingomyelin (D18:1/15:0), Vescicular Transport | Sm (D18:1/15:0), Sphingomyelin [extracellular] -> Sm (D18:1/15:0), Sphingomyelin [cytosol] | several | 3.6.3.1 | - | 11581500, 10856719
Transport of Sphingomyelin (D18:1/16:0), Active Transport | ATP [cytosol] + H2O [cytosol] + Sm (D18:1/16:0), Sphingomyelin [cytosol] -> ADP [cytosol] + H+ [cytosol] + Pi [cytosol] + Sm (D18:1/16:0), Sphingomyelin [extracellular] | several | 3.6.3.44 | ABCC1 | -
Transport of Sphingomyelin (D18:1/16:0), Vescicular Transport | Sm (D18:1/16:0), Sphingomyelin [extracellular] -> Sm (D18:1/16:0), Sphingomyelin [cytosol] | several | 3.6.3.1 | - | 11581500, 10856719
Transport of Sphingomyelin (D18:1/16:1), Active Transport | ATP [cytosol] + H2O [cytosol] + Sm (D18:1/16:1), Sphingomyelin [cytosol] -> ADP [cytosol] + H+ [cytosol] + Pi [cytosol] + Sm (D18:1/16:1), Sphingomyelin [extracellular] | several | 3.6.3.44 | ABCC1 | -
Transport of Sphingomyelin (D18:1/16:1), Vescicular Transport | Sm (D18:1/16:1), Sphingomyelin [extracellular] -> Sm (D18:1/16:1), Sphingomyelin [cytosol] | several | 3.6.3.1 | - | 11581500, 10856719
Transport of Sphingomyelin (D18:1/17:0), Active | ATP [cytosol] + H2O [cytosol] + Sm (D18:1/17:0), Sphingomyelin [cytosol] -> ADP [cytosol] + H+ [cytosol] + Pi [cytosol] + Sm (D18:1/17:0), Sphingomyelin [extracellular] | several | 3.6.3.44 | ABCC1 | -
Transport of Sphingomyelin (D18:1/17:0), Vescicular | Sm (D18:1/17:0), Sphingomyelin [extracellular] -> Sm (D18:1/17:0), Sphingomyelin [cytosol] | several | 3.6.3.1 | - | 11581500, 10856719
Transport of Sphingomyelin (D18:1/18:0), Active | ATP [cytosol] + H2O [cytosol] + Sm (D18:1/18:0), Sphingomyelin [cytosol] -> ADP [cytosol] + H+ [cytosol] + Pi [cytosol] + Sm (D18:1/18:0), Sphingomyelin [extracellular] | several | 3.6.3.44 | ABCC1 | -
Transport of Sphingomyelin (D18:1/18:0), Vescicular | Sm (D18:1/18:0), Sphingomyelin [extracellular] -> Sm (D18:1/18:0), Sphingomyelin [cytosol] | several | - | - | 11581500, 10856719
Transport of Sphingomyelin (D18:1/18:1), Active | ATP [cytosol] + H2O [cytosol] + Sm (D18:1/18:1), Sphingomyelin [cytosol] -> ADP [cytosol] + H+ [cytosol] + Pi [cytosol] + Sm (D18:1/18:1), Sphingomyelin [extracellular] | several | 3.6.3.44 | ABCC1 | -
Transport of Sphingomyelin (D18:1/18:1), Vescicular | Sm (D18:1/18:1), Sphingomyelin [extracellular] -> Sm (D18:1/18:1), Sphingomyelin [cytosol] | several | - | - | 11581500, 10856719
Transport of Sphingomyelin (D18:1/20:0), Active | ATP [cytosol] + H2O [cytosol] + Sm (D18:1/20:0), Sphingomyelin [cytosol] -> ADP [cytosol] + H+ [cytosol] + Pi [cytosol] + Sm (D18:1/20:0), Sphingomyelin [extracellular] | several | 3.6.3.44 | ABCC1 | -
Transport of Sphingomyelin (D18:1/20:0), Vescicular | Sm (D18:1/20:0), Sphingomyelin [extracellular] -> Sm (D18:1/20:0), Sphingomyelin [cytosol] | several | - | - | 11581500, 10856719
Transport of Sphingomyelin (D18:1/20:1), Active | ATP [cytosol] + H2O [cytosol] + Sm (D18:1/20:1), Sphingomyelin [cytosol] -> ADP [cytosol] + H+ [cytosol] + Pi [cytosol] + Sm (D18:1/20:1), Sphingomyelin [extracellular] | several | 3.6.3.44 | ABCC1 | -
Transport of Sphingomyelin (D18:1/20:1), Vescicular | Sm (D18:1/20:1), Sphingomyelin [extracellular] -> Sm (D18:1/20:1), Sphingomyelin [cytosol] | several | - | - | 11581500, 10856719
Transport of Sphingomyelin (D18:1/21:0), Active | ATP [cytosol] + H2O [cytosol] + Sm (D18:1/21:0), Sphingomyelin [cytosol] -> ADP [cytosol] + H+ [cytosol] + Pi [cytosol] + Sm (D18:1/21:0), Sphingomyelin [extracellular] | several | 3.6.3.44 | ABCC1 | -
Transport of Sphingomyelin (D18:1/21:0), Vescicular | Sm (D18:1/21:0), Sphingomyelin [extracellular] -> Sm (D18:1/21:0), Sphingomyelin [cytosol] | several | - | - | 11581500, 10856719
Transport of Sphingomyelin (D18:1/22:0), Active Transport | ATP [cytosol] + H2O [cytosol] + Sm (D18:1/22:0), Sphingomyelin [cytosol] -> ADP [cytosol] + H+ [cytosol] + Pi [cytosol] + Sm (D18:1/22:0), Sphingomyelin [extracellular] | several | 3.6.3.44 | ABCC1 | -
Transport of Sphingomyelin (D18:1/22:0), Vescicular Transport | Sm (D18:1/22:0), Sphingomyelin [extracellular] -> Sm (D18:1/22:0), Sphingomyelin [cytosol] | several | - | - | 11581500, 10856719
Transport of Sphingomyelin (D18:1/22:1), Active | ATP [cytosol] + H2O [cytosol] + Sm (D18:1/22:1), Sphingomyelin [cytosol] -> ADP [cytosol] + H+ [cytosol] + Pi [cytosol] + Sm (D18:1/22:1), Sphingomyelin [extracellular] | several | 3.6.3.44 | ABCC1 | -
Transport of Sphingomyelin (D18:1/22:1), Vescicular | Sm (D18:1/22:1), Sphingomyelin [extracellular] -> Sm (D18:1/22:1), Sphingomyelin [cytosol] | several | - | - | 11581500, 10856719
Transport of Sphingomyelin (D18:1/23:0), Active | ATP [cytosol] + H2O [cytosol] + Sm (D18:1/23:0), Sphingomyelin [cytosol] -> ADP [cytosol] + H+ [cytosol] + Pi [cytosol] + Sm (D18:1/23:0), Sphingomyelin [extracellular] | several | 3.6.3.44 | ABCC1 | -
Transport of Sphingomyelin (D18:1/23:0), Vescicular | Sm (D18:1/23:0), Sphingomyelin [extracellular] -> Sm (D18:1/23:0), Sphingomyelin [cytosol] | several | - | - | 11581500, 10856719
Transport of Sphingomyelin (D18:0/24:0), Active Transport | ATP [cytosol] + H2O [cytosol] + Sm (D18:0/24:0), Sphingomyelin [cytosol] -> ADP [cytosol] + H+ [cytosol] + Pi [cytosol] + Sm (D18:0/24:0), Sphingomyelin [extracellular] | several | 3.6.3.44 | ABCC1 | -
Transport of Sphingomyelin (D18:0/24:0), Vescicular Transport | Sm (D18:0/24:0), Sphingomyelin [extracellular] -> Sm (D18:0/24:0), Sphingomyelin [cytosol] | several | - | - | 11581500, 10856719
Transport of Sphingomyelin (D18:0/25:0), Active Transport | ATP [cytosol] + H2O [cytosol] + Sm (D18:0/25:0), Sphingomyelin [cytosol] -> ADP [cytosol] + H+ [cytosol] + Pi [cytosol] + Sm (D18:0/25:0), Sphingomyelin [extracellular] | several | 3.6.3.44 | ABCC1 | -
Transport of Sphingomyelin (D18:0/25:0), Vescicular Transport | Sm (D18:0/25:0), Sphingomyelin [extracellular] -> Sm (D18:0/25:0), Sphingomyelin [cytosol] | several | - | - | 11581500, 10856719

Subsystem: Transport reactions